Cardiolipin Biosynthesis CL(22:5(7Z,10Z,13Z,16Z,19Z)/22:5(4Z,7Z,10Z,13Z,16Z)/16:1(9Z)/22:5(7Z,10Z,13Z,16Z,19Z)) (SMP0254285)

Organism: Homo sapiens
Category: Metabolite Pathway / Metabolic

Description
Cardiolipin (CL) is an important component of the inner mitochondrial membrane where it constitutes about 20% of the total lipid composition. It is essential for the optimal function of numerous enzymes that are involved in mitochondrial energy metabolism (Wikipedia). Cardiolipin biosynthesis occurs mainly in the mitochondria, but there also exists an alternative synthesis route for CDP-diacylglycerol that takes place in the endoplasmic reticulum. This second route may supplement this pathway. All membrane-localized enzymes are coloured dark green in the image. First, dihydroxyacetone phosphate (or glycerone phosphate) from glycolysis is used by the cytosolic enzyme glycerol-3-phosphate dehydrogenase [NAD(+)] to synthesize sn-glycerol 3-phosphate. Second, the mitochondrial outer membrane enzyme glycerol-3-phosphate acyltransferase esterifies an acyl-group to the sn-1 position of sn-glycerol 3-phosphate to form 1-acyl-sn-glycerol 3-phosphate (lysophosphatidic acid or LPA). Third, the enzyme 1-acyl-sn-glycerol-3-phosphate acyltransferase converts LPA into phosphatidic acid (PA or 1,2-diacyl-sn-glycerol 3-phosphate) by esterifying an acyl-group to the sn-2 position of the glycerol backbone. PA is then transferred to the inner mitochondrial membrane to continue cardiolipin synthesis. Fourth, magnesium-dependent phosphatidate cytidylyltransferase catalyzes the conversion of PA into CDP-diacylglycerol. Fifth, CDP-diacylglycerol--glycerol-3-phosphate 3-phosphatidyltransferase synthesizes phosphatidylglycerophosphate (PGP). Sixth, phosphatidylglycerophosphatase and protein-tyrosine phosphatase dephosphorylates PGP to form phosphatidylglycerol (PG). Last, cardiolipin synthase catalyzes the synthesis of cardiolipin by transferring a phosphatidyl group from a second CDP-diacylglycerol to PG. It requires a divalent metal cation cofactor.

References
PMID 16678169, PMID 21173190, PMID 22409430, PMID 16460752, PMID 24549054, PMID 7772607, PMID 14702039, PMID 17974005